Pyrimidine catabolism in Cutibacterium acnes HL074PA1
Subsystem of AGORA2 Cutibacterium acnes HL074PA1, a genome-scale metabolic model of Cutibacterium acnes HL074PA1, version 2.01. It holds 16 reactions and 18 genes.

reaction | equation | compartment | EC | gene rule | PMID
2DOHMC5DPT: ATP:2-deoxy-5-hydroxymethylcytidine-5-diphosphate phosphotransferase | 2-Deoxy-5-hydroxymethylcytidine-5-diphosphate + ATP <-> 2-Deoxy-5-hydroxymethylcytidine-5-triphosphate + ADP | cytosol | - | WP_002515614.1 | -
DCMPDAi: dCMP deaminase irreversible | dCMP + Water + proton -> dUMP + Ammonium | cytosol | - | HMPREF9574_RS10165 | -
NTD1: 5-Nucleotidase (dUMP) | dUMP + Water -> Deoxyuridine + hydrogenphosphate | cytosol | 3.1.3.5, 3.1.3.89 | HMPREF9574_RS03065 or HMPREF9574_RS03055 or HMPREF9574_RS03060 | -
DCTPAH: dCTP aminohydrolase (dUMP-forming) | dCTP + 2 Water -> dUMP + Ammonium + Diphosphate | cytosol | - | WP_002514731.1 or HMPREF9574_RS09625 | -
DHORDnad: NAD dependent dihydoorotic acid dehydrogenase | (S)-dihydroorotate + Nicotinamide adenine dinucleotide -> proton + Nicotinamide adenine dinucleotide - reduced + Orotate | cytosol | - | 765076.3.1301_10.peg or 765076.3.1302_11.peg | -
DUTPDP: DUTP Diphosphatase | dUTP + Water -> dUMP + proton + Diphosphate | cytosol | 3.6.1.-, 3.6.1.23, 3.6.1.9 | (HMPREF9574_RS05160 or WP_002517815.1) or (HMPREF9574_RS02390 or WP_002516473.1) | -
NTD3: 5-Nucleotidase (dCMP) | dCMP + Water -> Deoxycytidine + hydrogenphosphate | cytosol | 3.1.3.5, 3.1.3.89 | HMPREF9574_RS03065 or HMPREF9574_RS03055 or HMPREF9574_RS03060 | -
DCYTD: Deoxycytidine Deaminase | Deoxycytidine + Water + proton -> Deoxyuridine + Ammonium | cytosol | 3.5.4.5 | (WP_002514731.1 or HMPREF9574_RS09625) or HMPREF9574_RS09565 | -
NTD4: 5-Nucleotidase (CMP) | CMP + Water -> Cytidine + hydrogenphosphate | cytosol | 3.1.3.5, 3.1.3.91 | HMPREF9574_RS03055 or HMPREF9574_RS03060 or HMPREF9574_RS03065 | -
CYTD: Cytidine Deaminase | Cytidine + Water + proton -> Ammonium + Uridine | cytosol | 3.5.4.5 | (HMPREF9574_RS09625 or WP_002514731.1) or HMPREF9574_RS09565 | -
NTD5: 5-Nucleotidase (dTMP) | dTMP + Water -> hydrogenphosphate + Thymidine | cytosol | 3.1.3.35, 3.1.3.5, 3.1.3.89 | HMPREF9574_RS03065 or HMPREF9574_RS03055 or HMPREF9574_RS03060 | -
TMDPP: Thymidine Phosphorylase | hydrogenphosphate + Thymidine <-> 2-Deoxy-D-ribose 1-phosphate + Thymine | cytosol | 2.4.2.2, 2.4.2.4 | HMPREF9574_RS03715 or WP_002516498.1 | -
r0330: 5, 6-Dihydrothymine:NAD+ Oxidoreductase | proton + Nicotinamide adenine dinucleotide - reduced + Thymine -> 5,6-dihydrothymine + Nicotinamide adenine dinucleotide | cytosol | 1.3.1.1 | WP_002551104.1 | -
UP4GH: P1,P4-Bis(5-nucleosyl)-tetraphosphate nucleotidohydrolase | Water + P1,P4-Bis(5-uridyl) tetraphosphate; UppppU <-> 2 proton + UMP + UTP | cytosol | 3.6.1.17 | HMPREF9574_RS03675 | -
NTD2: 5-Nucleotidase (UMP) | Water + UMP -> hydrogenphosphate + Uridine | cytosol | 3.1.3.5 | HMPREF9574_RS03055 or HMPREF9574_RS03060 or HMPREF9574_RS03065 | -
r0236: 5, 6-Dihydrouracil:NAD+ Oxidoreductase | 5,6-dihydrouracil + Nicotinamide adenine dinucleotide -> proton + Nicotinamide adenine dinucleotide - reduced + uracil | cytosol | 1.3.1.1 | WP_002551104.1 | -

Genes: WP_002515614.1, HMPREF9574_RS09625, WP_002514731.1, HMPREF9574_RS09565, HMPREF9574_RS10165, 765076.3.1301_10.peg, 765076.3.1302_11.peg, HMPREF9574_RS05160, WP_002517815.1, HMPREF9574_RS02390, WP_002516473.1, HMPREF9574_RS03065, HMPREF9574_RS03055, HMPREF9574_RS03060, HMPREF9574_RS03715, WP_002516498.1, HMPREF9574_RS03675, WP_002551104.1